One subsystem of KBase model GCF_000012725.1, a genome-scale metabolic model of Nitrobacter winogradskyi Nb-255: 27 reactions and 25 genes.
The model file names no subsystems; reactions are grouped by the subsystem or pathway that their identifiers have in BiGG, VMH, KEGG or MetaCyc, so a group may be only a fragment of its pathway.

- ATP + CMP + H+ <=> ADP + CDP in the cytosol. ATP:CMP phosphotransferase (EC 2.7.4.14, 2.7.4.25), encoded by NWI_RS01085. KEGG R00512.
- CDP + trdrd => H2O + dCDP + trdox in the cytosol. 2'-Deoxycytidine diphosphate:oxidized-thioredoxin 2'-oxidoreductase (EC 1.17.4.1), encoded by NWI_RS15005 or NWI_RS15010. KEGG R02024.
- ATP + dCDP <=> ADP + dCTP in the cytosol. ATP:dCDP phosphotransferase (EC 2.7.4.6), encoded by NWI_RS08355. KEGG R02326.
- H2O + H+ + dCTP => NH3 + dUTP in the cytosol. dCTP aminohydrolase (EC 3.5.4.13), encoded by NWI_RS00735. KEGG R02325.
- ATP + dUDP <=> ADP + dUTP in the cytosol. ATP:dUDP phosphotransferase (EC 2.7.4.6), encoded by NWI_RS08355. KEGG R02331.
- H2O + dUTP => PPi + 2 H+ + dUMP in the cytosol. dUTP nucleotidohydrolase (EC 3.6.1.19, 3.6.1.23), encoded by NWI_RS00235. KEGG R02100.
- H2O + dUMP => Phosphate + Deoxyuridine in the cytosol. 2'-Deoxyuridine 5'-monophosphate phosphohydrolase (EC 3.1.3.5), encoded by NWI_RS09260. KEGG R02102.
- 5-10-Methylenetetrahydrofolate + dUMP => dTMP + Dihydrofolate in the cytosol. 5,10-Methylenetetrahydrofolate:dUMP C-methyltransferase (EC 2.1.1.45), encoded by NWI_RS12245. KEGG R02101.
- ATP + H+ + dTMP <=> ADP + dTDP in the cytosol. ATP:dTMP phosphotransferase (EC 2.7.4.12, 2.7.4.13, 2.7.4.9), encoded by NWI_RS07590. KEGG R02094.
- ATP + dTDP <=> ADP + TTP in the cytosol. ATP:dTDP phosphotransferase (EC 2.7.4.6), encoded by NWI_RS08355. KEGG R02093.
- ATP + H+ + dCMP <=> ADP + dCDP in the cytosol. ATP:dCMP phosphotransferase (EC 2.7.4.14, 2.7.4.25), encoded by NWI_RS01085. KEGG R01665.
- NADPH + H+ + trdox <=> NADP + trdrd in the cytosol. NADPH:oxidized-thioredoxin oxidoreductase (EC 1.6.4.5, 1.8.1.9), encoded by NWI_RS05610 and NWI_RS12780. KEGG R02016.
- UDP + trdrd => H2O + dUDP + trdox in the cytosol. 2'-Deoxyuridine 5'-diphosphate:oxidized-thioredoxin 2'-oxidoreductase (EC 1.17.4.1), encoded by NWI_RS15005 or NWI_RS15010. KEGG R02018.
- ATP + CDP <=> ADP + CTP in the cytosol. ATP:CDP phosphotransferase (EC 2.7.4.6), encoded by NWI_RS08355. KEGG R00570.
- ATP + NH3 + UTP <=> ADP + Phosphate + CTP + 2 H+ in the cytosol. UTP:ammonia ligase(ADP-forming) (EC 6.3.4.2), encoded by NWI_RS09560. KEGG R00571.
- H2O + CTP + H+ => NH3 + UTP in the cytosol. CTP aminohydrolase (EC 3.5.4.13), encoded by NWI_RS00735. KEGG R00568.
- H2O + ATP + L-Glutamine + UTP => ADP + Phosphate + L-Glutamate + CTP + 2 H+ in the cytosol. UTP:L-glutamine amido-ligase (ADP-forming) (EC 6.3.4.2), encoded by NWI_RS09560. KEGG R00573.
- ATP + UDP <=> ADP + UTP in the cytosol. ATP:UDP phosphotransferase (EC 2.7.4.6), encoded by NWI_RS08355. KEGG R00156.
- PRPP + Orotate => PPi + H+ + Orotidylic acid in the cytosol. Orotidine-5'-phosphate:diphosphate phospho-alpha-D-ribosyl-transferase (EC 2.4.2.10), encoded by NWI_RS00810. KEGG R01870.
- H+ + Orotidylic acid => CO2 + UMP in the cytosol. orotidine-5'-phosphate carboxy-lyase (UMP-forming) (EC 4.1.1.23), encoded by NWI_RS09705. KEGG R00965.
- ATP + H+ + UMP => ADP + UDP in the cytosol. ATP:UMP phosphotransferase (EC 2.7.4.14, 2.7.4.22, 2.7.4.4), no gene assigned. KEGG R00158.
- H2O + S-Dihydroorotate <=> H+ + N-Carbamoyl-L-aspartate in the cytosol. (S)-Dihydroorotate amidohydrolase (EC 3.5.2.3), encoded by NWI_RS14045 and NWI_RS10465. KEGG R01993.
- ITP + Cytidine <=> CMP + H+ + IDP in the cytosol. ITP:cytidine 5'-phosphotransferase (EC 2.7.1.48), encoded by NWI_RS01085. KEGG R00962.
- Uracil + ribose-5-phosphate => H2O + Pseudouridine 5'-phosphate in the cytosol. uracil hydro-lyase (adding D-ribose 5-phosphate;pseudouridine-5'-phosphate-forming) (EC 3.2.-.-, 4.2.1.70), encoded by (NWI_RS15960 and NWI_RS00145) or (NWI_RS12645 and NWI_RS13265 and NWI_RS07225). KEGG R01055.
- H2O + UppppU => UTP + H+ + UMP in the cytosol. P1,P4-bis(5'-uridyl)-tetraphosphate uridylohydrolase (EC 3.6.1.17), encoded by NWI_RS12570. KEGG R00969.
- H2O + 2 ATP + L-Glutamine + H2CO3 => 2 ADP + Phosphate + L-Glutamate + 2 H+ + Carbamoylphosphate in the cytosol. hydrogen-carbonate:L-glutamine amido-ligase (ADP-forming, carbamate-phosphorylating) (EC 6.3.5.5), encoded by NWI_RS12725 and NWI_RS12755. KEGG R00575.
- L-Aspartate + Carbamoylphosphate => Phosphate + H+ + N-Carbamoyl-L-aspartate in the cytosol. Carbamoyl-phosphate:L-aspartate carbamoyltransferase (EC 2.1.3.2), encoded by NWI_RS10460. KEGG R01397.

Subsystem: Pyrimidine metabolism